One subsystem of Path2Models BMID000000141746, a genome-scale metabolic model of Rickettsia prowazekii str. GvV257: 1 reaction and 1 gene.
The model assigns no subsystems; reactions are grouped by the KEGG pathway of their KEGG reaction, so a group may be only a fragment of its pathway. Arrows are two-way because the pipeline did not curate directions.

1. D-ribose-5-phosphate aldose-ketose-isomerase, EC 5.3.1.20, 5.3.1.6
   D-ribulose 5-phosphate(2-) <-> D-ribose 5-phosphate  (intracellular)
   Genes: MA5_02820
   KEGG R01056

Subsystem: Pentose phosphate pathway